One subsystem of AGORA 1.03 Clostridium butyricum E4 str. BoNT E BL5262, a genome-scale metabolic model of Clostridium butyricum E4 str. BoNT E BL5262: 8 reactions and 17 genes.

- 6-Phospho-D-galactose <=> D-Tagatose 6-phosphate in the cytosol. galactose-6-phosphate isomerase, encoded by g.2662.peg.156 or g.2662.peg.583.
- H2O + Lactose => D-Galactose + D-glucose in the cytosol. b-galactosidase (EC 3.2.1.108, 3.2.1.23), encoded by g.2662.peg.2273 or g.2662.peg.2340 or g.2662.peg.3998 or g.2662.peg.696.
- ATP + D-Galactose => ADP + (2R,3R,4S,5R,6R)-3,4,5-trihydroxy-6-(hydroxymethyl)oxan-2-yl phosphate + H+ in the cytosol. Galactokinase, encoded by g.2662.peg.3341.
- (2R,3R,4S,5R,6R)-3,4,5-trihydroxy-6-(hydroxymethyl)oxan-2-yl phosphate + H+ + UTP <=> Diphosphate + UDP-D-galactose(2-) in the cytosol. Galactose-1-Phosphate Uridylyltransferase (EC 2.7.7.10, 2.7.7.64), encoded by g.2662.peg.62 or g.2662.peg.3559.
- UDPglucose <=> UDP-D-galactose(2-) in the cytosol. UDPglucose 4-Epimerase (EC 5.1.3.2), encoded by g.2662.peg.3388 or g.2662.peg.4165 or g.2662.peg.4191 or g.2662.peg.4001.
- (2R,3R,4S,5R,6R)-3,4,5-trihydroxy-6-(hydroxymethyl)oxan-2-yl phosphate + UDPglucose <=> D-Glucose 1-phosphate + UDP-D-galactose(2-) in the cytosol. UDPglucose-Hexose-1-Phosphate Uridylyltransferase (EC 2.7.7.12), no gene assigned.
- D-Glucose 1-phosphate + H+ + UTP <=> Diphosphate + UDPglucose in the cytosol. UTP-Glucose-1-Phosphate Uridylyltransferase, encoded by g.2662.peg.4084 or g.2662.peg.3774.
- D-Tagatose 1,6-biphosphate <=> Dihydroxyacetone phosphate + Glyceraldehyde 3-phosphate in the cytosol. Tagatose-bisphosphate aldolase (EC 4.1.2.40), encoded by g.2662.peg.879 or g.2662.peg.146.

Genes: g.2662.peg.156, g.2662.peg.583, g.2662.peg.3341, g.2662.peg.62, g.2662.peg.3559, g.2662.peg.4084, g.2662.peg.3774, g.2662.peg.2273, g.2662.peg.2340, g.2662.peg.3998, g.2662.peg.696, g.2662.peg.879, g.2662.peg.146, g.2662.peg.3388, g.2662.peg.4165, g.2662.peg.4191, g.2662.peg.4001

Subsystem: Galactose metabolism